A KEGG organism pathway
Organism: Mycetomoellerius zeteki (Eukaryotes > Animals > Insects > Hymenoptera)
Projected from a reference pathway through KEGG orthologs, so not all of it need apply to this organism.
Only part of this genome's gene assignments is listed here. (part 6 of 7)

## Further reactions
- Pyridoxamine phosphate <=> Pyridoxamine. Pyridoxamine + Orthophosphate <=> Pyridoxamine phosphate + H2O (R02494, EC 3.1.3.74). Catalysed by pyridoxal phosphate phosphatase PHOSPHO2: 108727093.
- Androstenedione <=> 5alpha-Androstane-3,17-dione. 5alpha-Androstane-3,17-dione + NADP+ <=> Androstenedione + NADPH + H+ (R10242, EC 1.3.1.22). Catalysed by 3-oxo-5-alpha-steroid 4-dehydrogenase 3 / polyprenol reductase: 108726417.
- Androsterone <=> Androsterone glucuronide. Androsterone + UDP-glucuronate <=> Androsterone glucuronide + UDP (R02478, EC 2.4.1.17). Catalysed by glucuronosyltransferase: 108724098.
- Estrone <=> Estradiol-17beta. Estradiol-17beta + NAD+ <=> Estrone + NADH + H+ (R02352, EC 1.1.1.62). Catalysed by 17beta-estradiol 17-dehydrogenase / very-long-chain 3-oxoacyl-CoA reductase: 108730062; 17beta-estradiol 17-dehydrogenase / 3alpha(17beta)-hydroxysteroid dehydrogenase (NAD+) / 3-oxoacyl-[acyl-carrier protein] reductase alpha subunit: 108720726.
- Estriol <=> 16alpha-Hydroxyestrone. Estriol + NAD+ <=> 16alpha-Hydroxyestrone + NADH + H+ (R04681, EC 1.1.1.62). Catalysed by 17beta-estradiol 17-dehydrogenase / very-long-chain 3-oxoacyl-CoA reductase: 108730062; 17beta-estradiol 17-dehydrogenase / 3alpha(17beta)-hydroxysteroid dehydrogenase (NAD+) / 3-oxoacyl-[acyl-carrier protein] reductase alpha subunit: 108720726.
- Estriol <=> 16alpha-Hydroxyestrone. Estriol + NADP+ <=> 16alpha-Hydroxyestrone + NADPH + H+ (R04682, EC 1.1.1.62). Catalysed by 17beta-estradiol 17-dehydrogenase / very-long-chain 3-oxoacyl-CoA reductase: 108730062; 17beta-estradiol 17-dehydrogenase / 3alpha(17beta)-hydroxysteroid dehydrogenase (NAD+) / 3-oxoacyl-[acyl-carrier protein] reductase alpha subunit: 108720726.
- Estrone <=> Estradiol-17beta. Estradiol-17beta + NADP+ <=> Estrone + NADPH + H+ (R02353, EC 1.1.1.62). Catalysed by 17beta-estradiol 17-dehydrogenase / very-long-chain 3-oxoacyl-CoA reductase: 108730062; 17beta-estradiol 17-dehydrogenase / 3alpha(17beta)-hydroxysteroid dehydrogenase (NAD+) / 3-oxoacyl-[acyl-carrier protein] reductase alpha subunit: 108720726.
- Thymidine <=> dTMP. ATP + Thymidine <=> ADP + dTMP (R01567, EC 2.7.1.145). Catalysed by deoxynucleoside kinase: 108727417, dnk.
- Thymidine <=> dTMP. dTMP + H2O <=> Thymidine + Orthophosphate (R01569, EC 3.1.3.5, 3.1.3.89). Catalysed by 5'-nucleotidase: Nt5b; 5'-deoxynucleotidase: 108720587; 5'-nucleotidase: 108722460.
- Biotin <=> Biotinyl-5'-AMP. ATP + Biotin <=> Diphosphate + Biotinyl-5'-AMP (R01074, EC 6.3.4.10, 6.3.4.11, 6.3.4.15, 6.3.4.9). Catalysed by biotin---protein ligase: Hcs (108723798).
- Biotinyl-5'-AMP <=> Holo-[carboxylase]. Biotinyl-5'-AMP + Apo-[carboxylase] <=> AMP + Holo-[carboxylase] (R05145, EC 6.3.4.10, 6.3.4.11, 6.3.4.15, 6.3.4.9). Catalysed by biotin---protein ligase: Hcs.
- Starch <=> Dextrin. Starch <=> Dextrin + Maltose (R02112, EC 3.2.1.1). Catalysed by alpha-amylase: 108722760.
- Maltodextrin <=> Maltose. Maltodextrin + H2O <=> Maltose (R11262, EC 3.2.1.1). Catalysed by alpha-amylase: 108722760.
- Maltose <=> D-Glucose. Maltose + H2O <=> 2 D-Glucose (R00028, EC 3.2.1.20). Catalysed by alpha-glucosidase: Hbg3, Hbg2; lysosomal alpha-glucosidase: 108724434.
- S-Adenosyl-L-homocysteine <=> S-Adenosyl-L-methionine. S-Adenosyl-L-methionine + Glycine <=> S-Adenosyl-L-homocysteine + Sarcosine (R00367, EC 2.1.1.20). Catalysed by glycine N-methyltransferase: Gnmt (108722946).
- 6-Pyruvoyltetrahydropterin <=> 6-Lactoyl-5,6,7,8-tetrahydropterin. 6-Lactoyl-5,6,7,8-tetrahydropterin + NADP+ <=> 6-Pyruvoyltetrahydropterin + NADPH + H+ (R04285, EC 1.1.1.184, 1.1.1.21). Catalysed by aldehyde reductase: 108727219; carbonyl reductase 1: 108729631.
- 6-Lactoyl-5,6,7,8-tetrahydropterin <=> Tetrahydrobiopterin. Tetrahydrobiopterin + NADP+ <=> 6-Lactoyl-5,6,7,8-tetrahydropterin + NADPH + H+ (R01813, EC 1.1.1.153). Catalysed by sepiapterin reductase: Sptr.
- Tetrahydrobiopterin <=> Dihydrobiopterin. Dihydrobiopterin + NADH + H+ <=> Tetrahydrobiopterin + NAD+ (R01793, EC 1.5.1.34). Catalysed by dihydropteridine reductase: Dhpr (108731074).
- 7,8-Dihydrobiopterin <=> Sepiapterin. 7,8-Dihydrobiopterin + NADP+ <=> Sepiapterin + NADPH + H+ (R02975, EC 1.1.1.153, 1.1.1.184). Catalysed by sepiapterin reductase: Sptr; carbonyl reductase 1: 108729631.
- Tetrahydrobiopterin <=> Dihydrobiopterin. Dihydrobiopterin + NADPH + H+ <=> Tetrahydrobiopterin + NADP+ (R01794, EC 1.5.1.34). Catalysed by dihydropteridine reductase: Dhpr.
- Tetrahydrobiopterin <=> 4a-Hydroxytetrahydrobiopterin. L-Phenylalanine + Tetrahydrobiopterin + Oxygen <=> L-Tyrosine + 4a-Hydroxytetrahydrobiopterin (R07211, EC 1.14.16.1). Catalysed by phenylalanine-4-hydroxylase: Hn.
- 4a-Hydroxytetrahydrobiopterin <=> Dihydrobiopterin. 4a-Hydroxytetrahydrobiopterin <=> Dihydrobiopterin + H2O (R04734, EC 4.2.1.96). Catalysed by 4a-hydroxytetrahydrobiopterin dehydratase: Pcd (108729959).
- Tetrahydrobiopterin <=> 4a-Hydroxytetrahydrobiopterin. L-Tyrosine + Tetrahydrobiopterin + Oxygen <=> 3,4-Dihydroxy-L-phenylalanine + 4a-Hydroxytetrahydrobiopterin (R07212, EC 1.14.16.2). Catalysed by tyrosine 3-monooxygenase: ple.
- Tetrahydrobiopterin <=> 4a-Hydroxytetrahydrobiopterin. L-Tryptophan + Tetrahydrobiopterin + Oxygen <=> 5-Hydroxy-L-tryptophan + 4a-Hydroxytetrahydrobiopterin (R07213, EC 1.14.16.4). Catalysed by tryptophan 5-monooxygenase: Trhn.
- Tetrahydrobiopterin <=> 6-(1'-Hydroxy-2'-oxopropyl)-tetrahydropterin. Tetrahydrobiopterin + NADP+ <=> 6-(1'-Hydroxy-2'-oxopropyl)-tetrahydropterin + NADPH + H+ (R11764, EC 1.1.1.21). Catalysed by aldehyde reductase: 108727219.
- 6-(1'-Hydroxy-2'-oxopropyl)-tetrahydropterin <=> 6-Pyruvoyltetrahydropterin. 6-(1'-Hydroxy-2'-oxopropyl)-tetrahydropterin + NADP+ <=> 6-Pyruvoyltetrahydropterin + NADPH + H+ (R11763, EC 1.1.1.153). Catalysed by sepiapterin reductase: Sptr.
- Tetrahydrobiopterin <=> 7,8-Dihydrobiopterin. Tetrahydrobiopterin + NADP+ <=> 7,8-Dihydrobiopterin + NADPH + H+ (R11765, EC 1.5.1.3). Catalysed by dihydrofolate reductase: Dhfr.
- Very-long-chain acyl-CoA <=> Very-long-chain trans-2,3-dehydroacyl-CoA. Very-long-chain acyl-CoA + NADP+ <=> Very-long-chain trans-2,3-dehydroacyl-CoA + NADPH + H+ (R10828, EC 1.3.1.93). Catalysed by very-long-chain enoyl-CoA reductase: 108721252.
- Sphinganine <=> Sphinganine 1-phosphate. ATP + Sphinganine <=> ADP + Sphinganine 1-phosphate (R02976, EC 2.7.1.91). Catalysed by sphingosine kinase: Sk2.
- Sphinganine 1-phosphate <=> Ethanolamine phosphate. Sphinganine 1-phosphate <=> Ethanolamine phosphate + Hexadecanal (R02464, EC 4.1.2.27). Catalysed by sphinganine-1-phosphate aldolase: Sply.
- Ethanolamine phosphate <=> Acetaldehyde. Ethanolamine phosphate + H2O <=> Acetaldehyde + Ammonia + Orthophosphate (R00748, EC 4.2.3.2). Catalysed by ethanolamine-phosphate phospho-lyase: 108726311.
- Sphinganine <=> Dihydroceramide. Dihydroceramide + H2O <=> Fatty acid + Sphinganine (R06518, EC 3.5.1.23). Catalysed by neutral ceramidase: CDase.
- Sphinganine <=> Sphinganine 1-phosphate. Sphinganine 1-phosphate + H2O <=> Sphinganine + Orthophosphate (R06520, EC 3.1.3.4). Catalysed by phospholipid phosphatase: wun, 108723577; sphingosine-1-phosphate phosphatase 1: 108725362.
- Phytosphingosine <=> Phytoceramide. Phytoceramide + H2O <=> Fatty acid + Phytosphingosine (R06528, EC 3.5.1.23). Catalysed by neutral ceramidase: CDase.
- N-Acylsphingosine <=> Ceramide 1-phosphate. ATP + N-Acylsphingosine <=> ADP + Ceramide 1-phosphate (R01495, EC 2.7.1.138). Catalysed by ceramide kinase: Cerk (108731422).
- N-Acylsphingosine <=> Sphingosine. Acyl-CoA + Sphingosine <=> CoA + N-Acylsphingosine (R01496, EC 2.3.1.291). Catalysed by sphingoid base N-palmitoyltransferase: schlank.
- Sphingosine <=> Sphingosine 1-phosphate. Sphingosine 1-phosphate + H2O <=> Sphingosine + Orthophosphate (R06521, EC 3.1.3.4). Catalysed by phospholipid phosphatase: wun, 108723577; sphingosine-1-phosphate phosphatase 1: 108725362.
- N-Acylsphingosine <=> Sphingomyelin. Sphingomyelin + H2O <=> N-Acylsphingosine + Choline phosphate (R02541, EC 3.1.4.12). Catalysed by sphingomyelin phosphodiesterase: 108725735; sphingomyelin phosphodiesterase 2: nSMase (108723771); sphingomyelin phosphodiesterase 4: 108727913.
- N-Acylsphingosine <=> Ceramide 1-phosphate. Ceramide 1-phosphate + H2O <=> N-Acylsphingosine + Orthophosphate (R06522, EC 3.1.3.4). Catalysed by phospholipid phosphatase: wun, 108723577; sphingosine-1-phosphate phosphatase 1: 108725362.
- N-Acylsphingosine <=> Sphingomyelin. N-Acylsphingosine + Phosphatidylcholine <=> Sphingomyelin + 1,2-Diacyl-sn-glycerol (R08969, EC 2.7.8.27). Catalysed by sphingomyelin synthase / ceramide phosphoethanolamine synthase / phosphatidylethanolamine phospholipase C: 108732075.
- S-(Hydroxymethyl)glutathione <=> S-Formylglutathione. S-(Hydroxymethyl)glutathione + NAD+ <=> S-Formylglutathione + NADH + H+ (R06983, EC 1.1.1.284). Catalysed by S-(hydroxymethyl)glutathione dehydrogenase / alcohol dehydrogenase: Fdh.
- S-Formylglutathione <=> Formate. S-Formylglutathione + H2O <=> Formate + Glutathione (R00527, EC 3.1.2.12). Catalysed by S-formylglutathione hydrolase: 108731931.
- (GlcNAc)2 (Man)5 (Asn)1 <=> (GlcNAc)3 (Man)5 (Asn)1. UDP-N-acetyl-D-glucosamine + G00012 <=> UDP + G00013 (R05983, EC 2.4.1.101). Catalysed by alpha-1,3-mannosyl-glycoprotein beta-1,2-N-acetylglucosaminyltransferase: Mgat1 (108727405).
- (GalNAc)2 (GlcA)1 (S)2 <=> DWA-2. G12336 + H2O <=> DWA-2 + N-Acetylgalactosamine 4-sulfate (R07825, EC 3.2.1.35). Catalysed by hyaluronoglucosaminidase: 108722448.
- Molybdoenzyme molybdenum cofactor <=> Thio-molybdenum cofactor. Molybdoenzyme molybdenum cofactor + L-Cysteine + Reduced acceptor + H+ <=> Thio-molybdenum cofactor + L-Alanine + H2O + Acceptor (R11583, EC 2.8.1.9). Catalysed by molybdenum cofactor sulfurtransferase: mal (108730951), 108730952.
- gamma-L-Glutamyl-L-cysteine <=> 5-Oxoproline + L-Cysteine (R02743, EC 4.3.2.9). Catalysed by gamma-glutamylcyclotransferase: 108721802.
- 5-Oxoproline <=> L-Glutamate. ATP + 5-Oxoproline + 2 H2O <=> ADP + Orthophosphate + L-Glutamate (R00251, EC 3.5.2.9). Catalysed by 5-oxoprolinase (ATP-hydrolysing): 108720384.
- Propanoate <=> Propanoyl-CoA. ATP + Propanoate + CoA <=> AMP + Diphosphate + Propanoyl-CoA (R00925, EC 6.2.1.1, 6.2.1.17). Catalysed by acetyl-CoA synthetase: AcCoAS; propionyl-CoA synthetase: 108726553.
- D-Tagatose 6-phosphate <=> D-Tagatose 1,6-bisphosphate. D-Tagatose 6-phosphate + ATP <=> D-Tagatose 1,6-bisphosphate + ADP (R03236, EC 2.7.1.11). Catalysed by 6-phosphofructokinase 1: Pfk.
- D-Tagatose 6-phosphate <=> D-Tagatose 1,6-bisphosphate. CTP + D-Tagatose 6-phosphate <=> CDP + D-Tagatose 1,6-bisphosphate (R03237, EC 2.7.1.11). Catalysed by 6-phosphofructokinase 1: Pfk.
- D-Tagatose 6-phosphate <=> D-Tagatose 1,6-bisphosphate. UTP + D-Tagatose 6-phosphate <=> UDP + D-Tagatose 1,6-bisphosphate (R03238, EC 2.7.1.11). Catalysed by 6-phosphofructokinase 1: Pfk.
- D-Tagatose 6-phosphate <=> D-Tagatose 1,6-bisphosphate. ITP + D-Tagatose 6-phosphate <=> IDP + D-Tagatose 1,6-bisphosphate (R03239, EC 2.7.1.11). Catalysed by 6-phosphofructokinase 1: Pfk.
- D-myo-Inositol 1,4,5-trisphosphate <=> 1D-myo-Inositol 1,4-bisphosphate. D-myo-Inositol 1,4,5-trisphosphate + H2O <=> 1D-myo-Inositol 1,4-bisphosphate + Orthophosphate (R03394, EC 3.1.3.56). Catalysed by inositol polyphosphate 5-phosphatase INPP5A: 5PtaseI; inositol polyphosphate 5-phosphatase INPP5J/K: 108720834.
- 1D-myo-Inositol 1,4-bisphosphate <=> myo-Inositol 4-phosphate. 1D-myo-Inositol 1,4-bisphosphate + H2O <=> myo-Inositol 4-phosphate + Orthophosphate (R03393, EC 3.1.3.57). Catalysed by inositol polyphosphate 1-phosphatase: Ipp.
- 1D-myo-Inositol 1,3,4,5-tetrakisphosphate <=> 1D-myo-Inositol 1,3,4-trisphosphate. ATP + 1D-myo-Inositol 1,3,4-trisphosphate <=> ADP + 1D-myo-Inositol 1,3,4,5-tetrakisphosphate (R03428, EC 2.7.1.159). Catalysed by inositol-1,3,4-trisphosphate 5/6-kinase / inositol-tetrakisphosphate 1-kinase: 108724144.
- D-myo-Inositol 1,4,5-trisphosphate <=> 1D-myo-Inositol 1,4,5,6-tetrakisphosphate. ATP + D-myo-Inositol 1,4,5-trisphosphate <=> ADP + 1D-myo-Inositol 1,4,5,6-tetrakisphosphate (R05800, EC 2.7.1.151). Catalysed by inositol-polyphosphate multikinase: 108723135.
- 1D-myo-Inositol 1,4,5,6-tetrakisphosphate <=> 1D-myo-Inositol 1,3,4,5,6-pentakisphosphate. ATP + 1D-myo-Inositol 1,4,5,6-tetrakisphosphate <=> ADP + 1D-myo-Inositol 1,3,4,5,6-pentakisphosphate (R05801, EC 2.7.1.151). Catalysed by inositol-polyphosphate multikinase: 108723135.
- 4-Aminobutyraldehyde <=> 4-Aminobutanoate. 4-Aminobutyraldehyde + NADP+ + H2O <=> 4-Aminobutanoate + NADPH + H+ (R01986, EC 1.2.1.3). Catalysed by aldehyde dehydrogenase (NAD+): Aldh, 108723521; aldehyde dehydrogenase family 7 member A1: Aldh7A1.
- 4-Aminobutyraldehyde <=> 4-Aminobutanoate. 4-Aminobutyraldehyde + NAD+ + H2O <=> 4-Aminobutanoate + NADH + H+ (R02549, EC 1.2.1.3). Catalysed by aldehyde dehydrogenase (NAD+): Aldh, 108723521; aldehyde dehydrogenase family 7 member A1: Aldh7A1.
- Spermidine <=> Spermine. S-Adenosylmethioninamine + Spermidine <=> 5'-Methylthioadenosine + Spermine (R02869, EC 2.5.1.22). Catalysed by spermine synthase: Sms (108726684).
- 5-Hydroxy-N-formylkynurenine <=> 5-Hydroxykynurenine. 5-Hydroxy-N-formylkynurenine + H2O <=> 5-Hydroxykynurenine + Formate (R04911, EC 3.5.1.9). Catalysed by arylformamidase: KFase.
- 3,4-Dihydroxymandelaldehyde <=> 3,4-Dihydroxyphenylethyleneglycol. 3,4-Dihydroxyphenylethyleneglycol + NAD+ <=> 3,4-Dihydroxymandelaldehyde + NADH + H+ (R04880, EC 1.1.1.1). Catalysed by S-(hydroxymethyl)glutathione dehydrogenase / alcohol dehydrogenase: Fdh.
- 3'-Phosphoadenylyl sulfate <=> Adenylyl sulfate. 3'-Phosphoadenylyl sulfate + H2O <=> Adenylyl sulfate + Orthophosphate (R00508, EC 3.1.3.7). Catalysed by Golgi-resident PAP phosphatase: 108724882.
- D-Galactose <=> Galactitol. D-Galactose + NADH + H+ <=> Galactitol + NAD+ (R01093, EC 1.1.1.21). Catalysed by aldehyde reductase: 108727219.
- D-Galactose <=> Galactitol. D-Galactose + NADPH + H+ <=> Galactitol + NADP+ (R01095, EC 1.1.1.21). Catalysed by aldehyde reductase: 108727219.
- Lactose <=> alpha-D-Glucose + D-Galactose. Lactose + H2O <=> alpha-D-Glucose + D-Galactose (R01678, EC 3.2.1.23). Catalysed by beta-galactosidase: 108721600.
- 1-Alkyl-2-acylglycerol <=> 1-Alkyl-2-acylglycerophosphoethanolamine. CDP-ethanolamine + 1-Alkyl-2-acylglycerol <=> CMP + 1-Alkyl-2-acylglycerophosphoethanolamine (R06364, EC 2.7.8.1). Catalysed by ethanolaminephosphotransferase: 108725687; choline/ethanolamine phosphotransferase: bbc.
- sn-Glycerol 3-phosphate <=> Glycerone phosphate. sn-Glycerol 3-phosphate + NAD+ <=> Glycerone phosphate + NADH + H+ (R00842, EC 1.1.1.8). Catalysed by glycerol-3-phosphate dehydrogenase (NAD+): Gpdh1 (108729752), 108729753.
- sn-Glycerol 3-phosphate <=> Glycerol. ATP + Glycerol <=> ADP + sn-Glycerol 3-phosphate (R00847, EC 2.7.1.30). Catalysed by glycerol kinase: 108729030.
- sn-Glycerol 3-phosphate <=> Glycerone phosphate. sn-Glycerol 3-phosphate + FAD <=> Glycerone phosphate + FADH2 (R00848, EC 1.1.5.3). Catalysed by glycerol-3-phosphate dehydrogenase: Gpo1 (108725150).
- Acylglycerone phosphate <=> O-Alkylglycerone phosphate. Acylglycerone phosphate + Long-chain alcohol <=> O-Alkylglycerone phosphate + Long-chain acid anion (R04311, EC 2.5.1.26). Catalysed by alkyldihydroxyacetonephosphate synthase: Agps (108723782).
- 1-Alkyl-2-acetyl-sn-glycerol <=> 2-Acetyl-1-alkyl-sn-glycero-3-phosphocholine. CDP-choline + 1-Alkyl-2-acetyl-sn-glycerol <=> CMP + 2-Acetyl-1-alkyl-sn-glycero-3-phosphocholine (R04321, EC 2.7.8.2). Catalysed by choline/ethanolamine phosphotransferase: bbc.
- 2-Acetyl-1-alkyl-sn-glycero-3-phosphocholine <=> 1-Organyl-2-lyso-sn-glycero-3-phosphocholine. Acetyl-CoA + 1-Organyl-2-lyso-sn-glycero-3-phosphocholine <=> CoA + 2-Acetyl-1-alkyl-sn-glycero-3-phosphocholine (R03437, EC 2.3.1.67). Catalysed by lysophosphatidylcholine acyltransferase / lyso-PAF acetyltransferase: LPCAT (108726674).
- 1-Organyl-2-lyso-sn-glycero-3-phosphocholine <=> 1-Radyl-2-acyl-sn-glycero-3-phosphocholine. Acyl-CoA + 1-Organyl-2-lyso-sn-glycero-3-phosphocholine <=> CoA + 1-Radyl-2-acyl-sn-glycero-3-phosphocholine (R03438, EC 2.3.1.23). Catalysed by lysophosphatidylcholine acyltransferase / lyso-PAF acetyltransferase: LPCAT.
- 1-Organyl-2-lyso-sn-glycero-3-phosphocholine <=> 1-Radyl-2-acyl-sn-glycero-3-phosphocholine. 1-Radyl-2-acyl-sn-glycero-3-phosphocholine + H2O <=> 1-Organyl-2-lyso-sn-glycero-3-phosphocholine + Carboxylate (R07387, EC 3.1.1.4). Catalysed by secretory phospholipase A2: Pla2, 108722691, GXIVsPLA2, 108727230, 108729233; phospholipase B1, membrane-associated: 108731407.
- 2-Acetyl-1-alkyl-sn-glycero-3-phosphocholine <=> 1-Organyl-2-lyso-sn-glycero-3-phosphocholine. 2-Acetyl-1-alkyl-sn-glycero-3-phosphocholine + H2O <=> 1-Organyl-2-lyso-sn-glycero-3-phosphocholine + Acetate (R04452, EC 3.1.1.47). Catalysed by platelet-activating factor acetylhydrolase IB subunit alpha: Lis-1 (108720921).
- 1,2-Diacyl-sn-glycerol <=> Phosphatidate. ATP + 1,2-Diacyl-sn-glycerol <=> ADP + Phosphatidate (R02240, EC 2.7.1.107). Catalysed by diacylglycerol kinase (ATP): Dgkepsilon (108721730), rdgA (108722979), Dgk (108723334), 108726533, 108731122.
- N-Acetyl-D-glucosamine 6-phosphate <=> D-Glucosamine 6-phosphate. N-Acetyl-D-glucosamine 6-phosphate + H2O <=> D-Glucosamine 6-phosphate + Acetate (R02059, EC 3.5.1.25). Catalysed by N-acetylglucosamine-6-phosphate deacetylase: 108720453.
- 3-(Methylthio)propanoate <=> 1,2-Dihydroxy-5-(methylthio)pent-1-en-3-one. 1,2-Dihydroxy-5-(methylthio)pent-1-en-3-one + Oxygen <=> 3-(Methylthio)propanoate + Formate + CO (R07363, EC 1.13.11.53). Catalysed by 1,2-dihydroxy-3-keto-5-methylthiopentene dioxygenase: Adi1.
- Phytic acid <=> 1-Diphosinositol pentakisphosphate. ATP + Phytic acid <=> ADP + 1-Diphosinositol pentakisphosphate (R05799, EC 2.7.4.24). Catalysed by inositol-hexakisphosphate/diphosphoinositol-pentakisphosphate 1-kinase: l(1)G0196 (108724692).
- 5-PP-InsP5 <=> 1D-myo-Inositol 1,5-bis(diphosphate) 2,3,4,6-tetrakisphosphate. ATP + 5-PP-InsP5 <=> ADP + 1D-myo-Inositol 1,5-bis(diphosphate) 2,3,4,6-tetrakisphosphate (R08964, EC 2.7.4.24). Catalysed by inositol-hexakisphosphate/diphosphoinositol-pentakisphosphate 1-kinase: l(1)G0196.
- 1-Acylglycerol <=> 1-Acyl-sn-glycerol 3-phosphate. ATP + 1-Acylglycerol <=> ADP + 1-Acyl-sn-glycerol 3-phosphate (R02757, EC 2.7.1.94). Catalysed by acylglycerol kinase: Mulk (108726667).
- Globotriaosylceramide <=> Globoside. H2O + Globoside <=> N-Acetyl-D-galactosamine + Globotriaosylceramide (R05963, EC 3.2.1.52). Catalysed by hexosaminidase: Hexo1.
- GM2 <=> GM1. GM1 + H2O <=> GM2 + D-Galactose (R06010, EC 3.2.1.23). Catalysed by beta-galactosidase: 108721600.
- GM3 <=> GM2. GM2 + H2O <=> GM3 + N-Acetyl-D-galactosamine (R06004, EC 3.2.1.52). Catalysed by hexosaminidase: Hexo1.
- Phosphatidylethanolamine <=> Phosphatidate. Phosphatidylethanolamine + H2O <=> Ethanolamine + Phosphatidate (R02051, EC 3.1.4.4). Catalysed by phospholipase D1/2: Pld; phospholipase D3/4: 108723468.
- CDP-diacylglycerol <=> Phosphatidylglycerophosphate. CDP-diacylglycerol + sn-Glycerol 3-phosphate <=> CMP + Phosphatidylglycerophosphate (R01801, EC 2.7.8.5). Catalysed by CDP-diacylglycerol---glycerol-3-phosphate 3-phosphatidyltransferase: PGS1 (108728302).
- CDP-diacylglycerol + Phosphatidylglycerol <=> Cardiolipin. Phosphatidylglycerol + CDP-diacylglycerol <=> Cardiolipin + CMP (R02030, EC 2.7.8.41). Catalysed by cardiolipin synthase (CMP-forming): CLS (108725762).
- D-Glucose 6-phosphate <=> D-Glucose. ATP + D-Glucose <=> ADP + D-Glucose 6-phosphate (R00299, EC 2.7.1.1). Catalysed by hexokinase: 108726340, Hex-A.
- D-Glucose 6-phosphate <=> D-Fructose 6-phosphate (R00771, EC 5.3.1.9). Catalysed by glucose-6-phosphate isomerase: Pgi.
- D-Glucose 6-phosphate <=> 1D-myo-Inositol 3-phosphate (R07324, EC 5.5.1.4). Catalysed by myo-inositol-1-phosphate synthase: Inos (108729872).
- Lactosylceramide <=> Glucosylceramide. Lactosylceramide + H2O <=> Glucosylceramide + D-Galactose (R03355, EC 3.2.1.23). Catalysed by beta-galactosidase: 108721600.
- Lactosylceramide sulfate <=> Gangliotriaosylceramide-II3 sulfate. Gangliotriaosylceramide-II3 sulfate + H2O <=> Lactosylceramide sulfate + N-Acetyl-D-galactosamine (R12963, EC 3.2.1.52). Catalysed by hexosaminidase: Hexo1.
- Cys-Gly <=> Glycine + L-Cysteine. Cys-Gly + H2O <=> L-Cysteine + Glycine (R00899, EC 3.4.11.1, 3.4.11.2). Catalysed by leucyl aminopeptidase: 108727799; aminopeptidase N: superdeath (108724592), 108728673, 108729108; cytosol aminopeptidase: 108729106.
- (5-L-Glutamyl)-L-amino acid <=> 5-Oxoproline. (5-L-Glutamyl)-L-amino acid <=> 5-Oxoproline + L-Amino acid (R03749, EC 4.3.2.9). Catalysed by gamma-glutamylcyclotransferase: 108721802.
- R-S-Cysteinylglycine <=> S-Substituted L-cysteine. R-S-Cysteinylglycine + H2O <=> S-Substituted L-cysteine + Glycine (R04951, EC 3.4.11.1, 3.4.11.2). Catalysed by leucyl aminopeptidase: 108727799; aminopeptidase N: superdeath, 108728673, 108729108; cytosol aminopeptidase: 108729106.
- Glutathione disulfide <=> Glutathione. Insulin + 2 Glutathione <=> Reduced insulin + Glutathione disulfide (R02824, EC 1.8.4.2). Catalysed by protein-disulfide reductase (glutathione): 108728150.
- Glutathione disulfide <=> Glutathione. Lipid hydroperoxide + 2 Glutathione <=> Lipid + Glutathione disulfide + 2 H2O (R03167, EC 1.11.1.12). Catalysed by phospholipid-hydroperoxide glutathione peroxidase: 108729786.
- Glutathione disulfide <=> Glutathione. Protein dithiol + Glutathione disulfide <=> Protein disulfide + 2 Glutathione (R03915, EC 1.8.4.2). Catalysed by protein-disulfide reductase (glutathione): 108728150.
- Glutathione disulfide <=> Glutathione. 2 Glutathione + ROOH <=> Glutathione disulfide + H2O + ROH (R12578, EC 1.11.1.27). Catalysed by peroxiredoxin 6: Prx6a.
- Lc4Cer <=> IV2Fuc-Lc4Cer. GDP-L-fucose + Lc4Cer <=> GDP + IV2Fuc-Lc4Cer (R06156, EC 2.4.1.69). Catalysed by galactoside 2-L-fucosyltransferase 1/2: 108730940.
- (Gal)3 (Glc)1 (GlcNAc)1 (Cer)1 <=> Type IB glycolipid. GDP-L-fucose + G00038 <=> GDP + Type IB glycolipid (R06170, EC 2.4.1.69). Catalysed by galactoside 2-L-fucosyltransferase 1/2: 108730940.
- IV3Gala-nLc4-Cer <=> Type II B antigen. GDP-L-fucose + IV3Gala-nLc4-Cer <=> GDP + Type II B antigen (R06027, EC 2.4.1.-). Catalysed by galactoside 2-L-fucosyltransferase 1/2: 108730940.
- Paragloboside <=> IV2Fuc-nLc4Cer. GDP-L-fucose + Paragloboside <=> GDP + IV2Fuc-nLc4Cer (R06024, EC 2.4.1.69). Catalysed by galactoside 2-L-fucosyltransferase 1/2: 108730940.
- Dolichyl diphosphate <=> Dolichyl phosphate. Dolichyl diphosphate + H2O <=> Dolichyl phosphate + Orthophosphate (R01004, EC 3.6.1.43). Catalysed by dolichyldiphosphatase: 108728283.
- Peptide <=> L-Proline. Peptide + H2O <=> L-Proline + Peptide (R00135, EC 3.4.11.5). Catalysed by cytosol aminopeptidase: 108729106.
- Pyridoxal <=> Pyridoxal phosphate. Pyridoxal phosphate + H2O <=> Pyridoxal + Orthophosphate (R00173, EC 3.1.3.74). Catalysed by pyridoxal phosphate phosphatase PHOSPHO2: 108727093.
- L-Asparagine <=> L-Aspartate. ATP + L-Aspartate + L-Glutamine + H2O <=> AMP + Diphosphate + L-Asparagine + L-Glutamate (R00578, EC 6.3.5.4). Catalysed by asparagine synthase (glutamine-hydrolysing): AsnS (108721530).
- IDP <=> IMP. IDP + H2O <=> IMP + Orthophosphate (R00961, EC 3.6.1.6). Catalysed by ectonucleoside triphosphate diphosphohydrolase 5/6: 108727921; soluble calcium-activated nucleotidase 1: 108724609.
- ITP <=> IMP. ITP + H2O <=> IMP + Diphosphate (R00720, EC 3.6.1.66). Catalysed by XTP/dITP diphosphohydrolase: 108728826.
- ITP <=> IDP. ATP + IDP <=> ADP + ITP (R00722, EC 2.7.4.6). Catalysed by nucleoside-diphosphate kinase: nmdyn-D7, awd, 108731373.
- Ethanol <=> Acetaldehyde. Ethanol + NADP+ <=> Acetaldehyde + NADPH + H+ (R00746, EC 1.1.1.2). Catalysed by alcohol dehydrogenase (NADP+): 108722679.
- Ethanol <=> Acetaldehyde. Ethanol + NAD+ <=> Acetaldehyde + NADH + H+ (R00754, EC 1.1.1.1). Catalysed by S-(hydroxymethyl)glutathione dehydrogenase / alcohol dehydrogenase: Fdh.
- D-Sorbitol <=> D-Fructose. D-Sorbitol + NAD+ <=> D-Fructose + NADH + H+ (R00875, EC 1.1.1.14). Catalysed by L-iditol 2-dehydrogenase: 108724589.
- P1,P4-Bis(5'-uridyl) tetraphosphate <=> UTP. P1,P4-Bis(5'-uridyl) tetraphosphate + H2O <=> UTP + UMP (R00969, EC 3.6.1.17). Catalysed by bis(5'-nucleosidyl)-tetraphosphatase: Apf.
- Dolichyl phosphate D-mannose <=> GDP-mannose + Dolichyl phosphate. GDP-mannose + Dolichyl phosphate <=> GDP + Dolichyl phosphate D-mannose (R01009, EC 2.4.1.83). Catalysed by dolichol-phosphate mannosyltransferase subunit 3: Dpm3 (108728811).
- D-Ribose <=> D-Ribose 5-phosphate. ATP + D-Ribose <=> ADP + D-Ribose 5-phosphate (R01051, EC 2.7.1.15). Catalysed by ribokinase: 108732101.
- ADP-ribose <=> D-Ribose 5-phosphate. ADP-ribose + H2O <=> AMP + D-Ribose 5-phosphate (R01054, EC 3.6.1.13). Catalysed by ADP-ribose diphosphatase: 108731631.
- Histamine <=> L-Histidine. L-Histidine <=> Histamine + CO2 (R01167, EC 4.1.1.22). Catalysed by histidine decarboxylase: Hdc (108722304).
- P1,P4-Bis(5'-guanosyl) tetraphosphate <=> GTP. P1,P4-Bis(5'-guanosyl) tetraphosphate + H2O <=> GTP + GMP (R01232, EC 3.6.1.17). Catalysed by bis(5'-nucleosidyl)-tetraphosphatase: Apf.
- 2-Oxosuccinamate <=> Oxaloacetate. 2-Oxosuccinamate + H2O <=> Oxaloacetate + Ammonia (R00348, EC 3.5.1.3). Catalysed by omega-amidase: 108726742.
- Acyl-[acyl-carrier protein] <=> trans-2,3-Dehydroacyl-[acyl-carrier protein]. Acyl-[acyl-carrier protein] + NADP+ <=> trans-2,3-Dehydroacyl-[acyl-carrier protein] + NADPH + H+ (R01404, EC 1.3.1.-). Catalysed by mitochondrial enoyl-[acyl-carrier protein] reductase / trans-2-enoyl-CoA reductase: 108722452.
- D-Xylose <=> D-Xylonolactone. D-Xylose + NADP+ <=> D-Xylonolactone + NADPH + H+ (R01430, EC 1.1.1.179). Catalysed by dihydrodiol dehydrogenase / D-xylose 1-dehydrogenase (NADP): 108729501.
- D-Xylose <=> Xylitol. Xylitol + NADP+ <=> D-Xylose + NADPH + H+ (R01431, EC 1.1.1.21). Catalysed by aldehyde reductase: 108727219.
- Cob(I)alamin <=> Cobamide coenzyme. ATP + Cob(I)alamin <=> Triphosphate + Cobamide coenzyme (R01492, EC 2.5.1.17). Catalysed by cob(I)alamin adenosyltransferase: 108726869.
- Deoxycytidine <=> dCMP. dCMP + H2O <=> Deoxycytidine + Orthophosphate (R01664, EC 3.1.3.5, 3.1.3.89). Catalysed by 5'-nucleotidase: Nt5b; 5'-deoxynucleotidase: 108720587; 5'-nucleotidase: 108722460.
- Deoxycytidine <=> dCMP. ATP + Deoxycytidine <=> ADP + dCMP (R01666, EC 2.7.1.145). Catalysed by deoxynucleoside kinase: 108727417, dnk.
- (R)-S-Lactoylglutathione <=> (R)-Lactate. (R)-S-Lactoylglutathione + H2O <=> Glutathione + (R)-Lactate (R01736, EC 3.1.2.6). Catalysed by hydroxyacylglutathione hydrolase: 108721126.
- D-Sorbitol <=> alpha-D-Glucose. D-Sorbitol + NADP+ <=> alpha-D-Glucose + NADPH + H+ (R01787, EC 1.1.1.21). Catalysed by aldehyde reductase: 108727219.
- D-Glucosamine <=> D-Glucosamine 6-phosphate. ATP + D-Glucosamine <=> ADP + D-Glucosamine 6-phosphate (R01961, EC 2.7.1.1). Catalysed by hexokinase: 108726340, Hex-A.
- Imidazole-4-acetaldehyde <=> Imidazole-4-acetate. Imidazole-4-acetaldehyde + NAD+ + H2O <=> Imidazole-4-acetate + NADH + H+ (R04065, EC 1.2.1.3). Catalysed by aldehyde dehydrogenase (NAD+): Aldh, 108723521; aldehyde dehydrogenase family 7 member A1: Aldh7A1.
- 5alpha-Pregnane-3,20-dione <=> Progesterone. 5alpha-Pregnane-3,20-dione + NADP+ <=> Progesterone + NADPH + H+ (R02208, EC 1.3.1.22). Catalysed by 3-oxo-5-alpha-steroid 4-dehydrogenase 3 / polyprenol reductase: 108726417.
- Arachidonate <=> Phosphatidylcholine. Phosphatidylcholine + H2O <=> 1-Acyl-sn-glycero-3-phosphocholine + Arachidonate (R01317, EC 3.1.1.4). Catalysed by secretory phospholipase A2: Pla2, 108722691, GXIVsPLA2, 108727230, 108729233; phospholipase B1, membrane-associated: 108731407.
- Nicotinamide-beta-riboside <=> Nicotinamide. Nicotinamide-beta-riboside + Orthophosphate <=> Nicotinamide + alpha-D-Ribose 1-phosphate (R02294, EC 2.4.2.1). Catalysed by purine-nucleoside phosphorylase: 108727014.
- Nicotinamide-beta-riboside <=> Nicotinamide D-ribonucleotide. Nicotinamide D-ribonucleotide + H2O <=> Nicotinamide-beta-riboside + Orthophosphate (R02323, EC 3.1.3.5). Catalysed by 5'-nucleotidase: Nt5b; 5'-nucleotidase: 108722460.
- Nicotinamide D-ribonucleotide <=> NAD+. ATP + Nicotinamide D-ribonucleotide <=> Diphosphate + NAD+ (R00137, EC 2.7.7.1, 2.7.7.18). Catalysed by nicotinamide mononucleotide adenylyltransferase: Nmnat.
- Nicotinamide-beta-riboside <=> Nicotinamide D-ribonucleotide. ATP + Nicotinamide-beta-riboside <=> ADP + Nicotinamide D-ribonucleotide (R02324, EC 2.7.1.22). Catalysed by nicotinamide/nicotinate riboside kinase: Nrk1.
- Bilirubin <=> Bilirubin beta-diglucuronide. 2 UDP-glucuronate + Bilirubin <=> 2 UDP + Bilirubin beta-diglucuronide (R02389, EC 2.4.1.17). Catalysed by glucuronosyltransferase: 108724098.
- Bilirubin <=> Biliverdin. Bilirubin + NAD+ <=> Biliverdin + NADH + H+ (R02391, EC 1.3.1.24). Catalysed by biliverdin reductase / flavin reductase: 108720535.
- Bilirubin <=> Biliverdin. Bilirubin + NADP+ <=> Biliverdin + NADPH + H+ (R02393, EC 1.3.1.24). Catalysed by biliverdin reductase / flavin reductase: 108720535.
- Cysteamine <=> Hypotaurine. Cysteamine + Oxygen <=> Hypotaurine (R02467, EC 1.13.11.19). Catalysed by cysteamine dioxygenase: 108725977.
- Deoxycytidine <=> Deoxyuridine. Deoxycytidine + H2O <=> Deoxyuridine + Ammonia (R02485, EC 3.5.4.5). Catalysed by cytidine deaminase: 108728906.
- Deoxyuridine <=> dUMP. ATP + Deoxyuridine <=> ADP + dUMP (R02099, EC 2.7.1.145). Catalysed by deoxynucleoside kinase: 108727417, dnk.
- Deoxyuridine <=> dUMP. dUMP + H2O <=> Deoxyuridine + Orthophosphate (R02102, EC 3.1.3.5, 3.1.3.89). Catalysed by 5'-nucleotidase: Nt5b; 5'-deoxynucleotidase: 108720587; 5'-nucleotidase: 108722460.
- Deoxyuridine <=> Uracil. Deoxyuridine + Orthophosphate <=> Uracil + 2-Deoxy-D-ribose 1-phosphate (R02484, EC 2.4.2.3, 2.4.2.1). Catalysed by uridine phosphorylase: 108729211; purine-nucleoside phosphorylase: 108727014.
- Cinnamoyl-CoA <=> trans-Cinnamate. ATP + trans-Cinnamate + CoA <=> AMP + Diphosphate + Cinnamoyl-CoA (R02255, EC 6.2.1.12). Catalysed by 4-coumarate--CoA ligase: 108724821.
- (R)-S-Lactoylglutathione <=> Methylglyoxal. (R)-S-Lactoylglutathione <=> Glutathione + Methylglyoxal (R02530, EC 4.4.1.5). Catalysed by lactoylglutathione lyase: Glo1 (108728149).
- Prostaglandin F2alpha <=> Prostaglandin E2. Prostaglandin F2alpha + NADP+ <=> Prostaglandin E2 + NADPH + H+ (R02581, EC 1.1.1.184, 1.1.1.189). Catalysed by carbonyl reductase 1: 108729631.
- Prostaglandin E2 <=> Prostaglandin H2. Prostaglandin H2 <=> Prostaglandin E2 (R02265, EC 5.3.99.3). Catalysed by microsomal prostaglandin-E synthase 2: Su(P) (108724236); cytosolic prostaglandin-E synthase: p23 (108730695).
- N-Trimethyl-2-aminoethylphosphonate <=> CMP-N-trimethyl-2-aminoethylphosphonate. CTP + N-Trimethyl-2-aminoethylphosphonate <=> Diphosphate + CMP-N-trimethyl-2-aminoethylphosphonate (R02590, EC 2.7.7.15). Catalysed by choline-phosphate cytidylyltransferase: 108731438.
- CMP-N-trimethyl-2-aminoethylphosphonate <=> Diacylglyceryl-N-trimethyl-2-aminoethylphosphonate. CMP-N-trimethyl-2-aminoethylphosphonate + 1,2-Diacyl-sn-glycerol <=> CMP + Diacylglyceryl-N-trimethyl-2-aminoethylphosphonate (R04922, EC 2.7.8.2). Catalysed by choline/ethanolamine phosphotransferase: bbc.
- beta-D-Fructose 2,6-bisphosphate <=> beta-D-Fructose 6-phosphate. beta-D-Fructose 2,6-bisphosphate + H2O <=> beta-D-Fructose 6-phosphate + Orthophosphate (R02731, EC 3.1.3.46). Catalysed by 6-phosphofructo-2-kinase / fructose-2,6-biphosphatase 3: 108723410.
- beta-D-Fructose 6-phosphate <=> alpha-D-Glucose 6-phosphate. alpha-D-Glucose 6-phosphate <=> beta-D-Fructose 6-phosphate (R02740, EC 5.3.1.9). Catalysed by glucose-6-phosphate isomerase: Pgi.
- 2-Deoxy-D-ribose 1-phosphate <=> 2-Deoxy-D-ribose 5-phosphate (R02749, EC 5.4.2.7). Catalysed by phosphoglucomutase / phosphopentomutase: Pgm2a.
- 2-Deoxy-D-ribose 5-phosphate <=> D-Glyceraldehyde 3-phosphate. 2-Deoxy-D-ribose 5-phosphate <=> D-Glyceraldehyde 3-phosphate + Acetaldehyde (R01066, EC 4.1.2.4). Catalysed by deoxyribose-phosphate aldolase: Dera (108720784).
- 2-Deoxy-D-ribose 5-phosphate <=> Deoxyribose. 2-Deoxy-D-ribose 5-phosphate + ADP <=> Deoxyribose + ATP (R02750, EC 2.7.1.15). Catalysed by ribokinase: 108732101.
- P1,P4-Bis(5'-xanthosyl) tetraphosphate <=> XTP. P1,P4-Bis(5'-xanthosyl) tetraphosphate + H2O <=> XTP + Xanthosine 5'-phosphate (R02805, EC 3.6.1.17). Catalysed by bis(5'-nucleosidyl)-tetraphosphatase: Apf.

Name of this pathway: Metabolic pathways - Mycetomoellerius zeteki
KEGG pathway mzt01100
